# Valine, leucine and isoleucine degradation - Streptococcus pneumoniae P1031 (serotype 1)
KEGG pathway spp00280
Organism: Streptococcus pneumoniae P1031 (serotype 1) (Prokaryotes > Bacteria > Bacilli > Streptococcus)
Genes are placed on KEGG's reference pathway by orthology. The organism may not use every step.
Class: Metabolism > Amino acid metabolism

## Reactions
- L-Leucine <=> 4-Methyl-2-oxopentanoate. L-Leucine + 2-Oxoglutarate <=> 4-Methyl-2-oxopentanoate + L-Glutamate (R01090, EC 2.6.1.42). Catalysed by branched-chain amino acid aminotransferase: ilvE (SPP_0863).
- Enzyme N6-(dihydrolipoyl)lysine => Enzyme N6-(lipoyl)lysine. Enzyme N6-(dihydrolipoyl)lysine + NAD+ <=> Enzyme N6-(lipoyl)lysine + NADH + H+ (R07618, EC 1.8.1.4). Catalysed by dihydrolipoyl dehydrogenase: lpdA (SPP_1204).
- Acetyl-CoA + Acetoacetyl-CoA => (S)-3-Hydroxy-3-methylglutaryl-CoA. (S)-3-Hydroxy-3-methylglutaryl-CoA + CoA <=> Acetyl-CoA + H2O + Acetoacetyl-CoA (R01978, EC 2.3.3.10). Catalysed by hydroxymethylglutaryl-CoA synthase: SPP_1744.
- (S)-3-Hydroxyisobutyrate <=> (S)-Methylmalonate semialdehyde. (S)-3-Hydroxyisobutyrate + NAD+ <=> (S)-Methylmalonate semialdehyde + NADH + H+ (R05066, EC 1.1.1.31). Catalysed by 3-hydroxyisobutyrate dehydrogenase: SPP_1062.
- L-Valine <=> 3-Methyl-2-oxobutanoic acid. L-Valine + 2-Oxoglutarate <=> 3-Methyl-2-oxobutanoic acid + L-Glutamate (R01214, EC 2.6.1.42). Catalysed by branched-chain amino acid aminotransferase: ilvE.
- L-Isoleucine <=> (S)-3-Methyl-2-oxopentanoic acid. L-Isoleucine + 2-Oxoglutarate <=> (S)-3-Methyl-2-oxopentanoic acid + L-Glutamate (R02199, EC 2.6.1.42). Catalysed by branched-chain amino acid aminotransferase: ilvE.
